One subsystem of SRR9220675.asm1 (Gibbons-Lab/2021_microbiome_course_data), a genome-scale metabolic model of an organism or community that the file does not name: 33 reactions and 25 genes.
The model file names no subsystems; reactions are grouped by the subsystem or pathway that their identifiers have in BiGG, VMH, KEGG or MetaCyc, so a group may be only a fragment of its pathway.

1. Aminobutyraldehyde dehydrogenase, EC 1.2.1.-, 1.2.1.19, 1.2.1.3
   4-Aminobutanal + H2O + NAD+ → 4-Aminobutanoate + 2 H+ + NADH  (cytosol)
   Genes: k141_40_52

2. 4-aminobutyrate transaminase, EC 2.6.1.19
   4-Aminobutanoate + 2-Oxoglutarate → L-Glutamate + Succinic semialdehyde  (cytosol)
   Genes: k141_59_14

3. N-acetylglutamate synthase, EC 2.3.1.1
   Acetyl-CoA + L-Glutamate → N-Acetyl-L-glutamate + CoA + H+  (cytosol)
   Genes: k141_59_16

4. Acetylglutamate kinase, EC 2.7.2.8
   N-Acetyl-L-glutamate + ATP → N-Acetyl-L-glutamyl 5-phosphate + ADP  (cytosol)
   Genes: k141_59_15

5. N-acetyl-g-glutamyl-phosphate reductase, EC 1.2.1.38
   N-Acetyl-L-glutamate 5-semialdehyde + NADP+ + Phosphate ⇌ N-Acetyl-L-glutamyl 5-phosphate + H+ + NADPH  (cytosol)
   Genes: k141_59_17

6. Acetylornithine transaminase, EC 2.6.1.11
   N2-Acetyl-L-ornithine + 2-Oxoglutarate ⇌ N-Acetyl-L-glutamate 5-semialdehyde + L-Glutamate  (cytosol)
   Genes: k141_59_14

7. N-acetylornithine deacetylase
   N-Acetyl-L-glutamate 5-semialdehyde + H2O → Acetate + L-Glutamate 5-semialdehyde  (cytosol)
   Genes: k141_79_22

8. L-glutamate 5-semialdehyde dehydratase (spontaneous)
   L-Glutamate 5-semialdehyde → 1-Pyrroline-5-carboxylate + H2O + H+  (cytosol)
   Genes: none (spontaneous)

9. Pyrroline-5-carboxylate reductase, EC 1.5.1.2
   1-Pyrroline-5-carboxylate + 2 H+ + NADPH → NADP+ + L-Proline  (cytosol)
   Genes: k141_67_47

10. Pyrroline-5-carboxylate reductase(nadh), EC 1.5.1.2, 1.5.99.8
   1-Pyrroline-5-carboxylate + 2 H+ + NADH → NAD+ + L-Proline  (cytosol)
   Genes: k141_67_47

11. Ornithine transaminase, EC 2.6.1.13
   2-Oxoglutarate + Ornithine ⇌ L-Glutamate 5-semialdehyde + L-Glutamate  (cytosol)
   Genes: k141_59_14

12. Glutamate 5-kinase, EC 2.7.2.11
   ATP + L-Glutamate → ADP + L-Glutamate 5-phosphate  (cytosol)
   Genes: k141_79_2 or k141_79_4

13. Glutamate-5-semialdehyde dehydrogenase, EC 1.2.1.41
   L-Glutamate 5-phosphate + H+ + NADPH → L-Glutamate 5-semialdehyde + NADP+ + Phosphate  (cytosol)
   Genes: k141_79_2

14. Glutamate 5 semialdehyde dehydrogenase, EC 1.2.1.41
   L-Glutamate 5-phosphate + H+ + NADH → L-Glutamate 5-semialdehyde + NAD+ + Phosphate  (cytosol)
   Genes: k141_79_2

15. Succinate-semialdehyde dehydrogenase (NAD), EC 1.2.1.16, 1.2.1.24
   H2O + NAD+ + Succinic semialdehyde → 2 H+ + NADH + Succinate  (cytosol)
   Genes: k141_68_59

16. Succinate-semialdehyde dehydrogenase (NADP), EC 1.2.1.16, 1.2.1.79
   H2O + NADP+ + Succinic semialdehyde → 2 H+ + NADPH + Succinate  (cytosol)
   Genes: k141_40_52 or k141_68_59

17. Acetylornithine deacetylase, EC 3.5.1.14, 3.5.1.16
   N2-Acetyl-L-ornithine + H2O → Acetate + Ornithine  (cytosol)
   Genes: k141_59_16 or k141_79_22 or k141_94_22

18. Ornithine carbamoyltransferase, EC 2.1.3.3
   Carbamoyl phosphate + Ornithine ⇌ L-Citrulline + H+ + Phosphate  (cytosol)
   Genes: k141_22_2 or k141_34_2

19. Argininosuccinate synthase, EC 6.3.4.5
   L-Aspartate + ATP + L-Citrulline → AMP + N(omega)-(L-Arginino)succinate + H+ + Diphosphate  (cytosol)
   Genes: k141_22_45 or k141_22_47

20. Argininosuccinate lyase, EC 4.3.2.1
   N(omega)-(L-Arginino)succinate ⇌ L-Arginine + Fumarate  (cytosol)
   Genes: k141_22_47

21. Arginine deiminase, EC 3.5.3.6
   L-Arginine + H2O → L-Citrulline + Ammonium  (cytosol)
   Genes: k141_24_1

22. Ornithine carbamoyltransferase  catabolic
   L-Citrulline + H+ + Phosphate → Carbamoyl phosphate + Ornithine  (cytosol)
   Genes: k141_22_2

23. Adenosylmethionine decarboxylase, EC 4.1.1.50
   S-Adenosyl-L-methionine + H+ → S-Adenosylmethioninamine + CO2  (cytosol)

24. Spermidine synthase, EC 2.5.1.16
   S-Adenosylmethioninamine + Putrescine → 5-Methylthioadenosine + H+ + Spermidine  (cytosol)

25. Methylthioadenosine nucleosidase, EC 3.2.2.16, 3.2.2.9
   5-Methylthioadenosine + H2O → 5-Methylthio-D-ribose + Adenine  (cytosol)
   Genes: k141_43_48 or k141_82_13

26. 5-methylthioribose kinase, EC 2.7.1.100
   5-Methylthio-D-ribose + ATP → 5-Methylthio-5-deoxy-D-ribose 1-phosphate + ADP + H+  (cytosol)

27. 5-methylthioribose-1-phosphate isomerase, EC 5.3.1.23
   5-Methylthio-5-deoxy-D-ribose 1-phosphate ⇌ 5-Methylthio-5-deoxy-D-ribulose 1-phosphate  (cytosol)

28. Aminopeptidase (pro-gly)
   H2O + L-Prolinylglycine → Glycine + L-Proline  (cytosol)
   Genes: k141_27_7

29. Carbamoyl-phosphate synthase (glutamine-hydrolysing), EC 6.3.5.5
   2 ATP + L-Glutamine + H2O + Bicarbonate → 2 ADP + Carbamoyl phosphate + L-Glutamate + 2 H+ + Phosphate  (cytosol)
   Genes: k141_3_1 or k141_3_2 or k141_68_63 or (k141_3_1 and k141_3_2)

30. L erythro 4 Hydroxyglutamate2 oxoglutarate aminotransferase, EC 2.6.1.23
   2-Oxoglutarate + L erythro 4 Hydroxyglutamate → 4 Hydroxy 2 oxoglutarate + L-Glutamate  (cytosol)
   Genes: k141_45_3 or k141_4_8 or k141_95_10

31. L hydroxyproline reductase  NADP, EC 1.5.1.12, 1.5.1.2
   L 1 Pyrroline 3 hydroxy 5 carboxylate + 2 H+ + NADPH ⇌ Trans 4 Hydroxy L proline + NADP+  (cytosol)
   Genes: k141_67_47

32. Trans-4-Hydroxy-L-proline:NAD+ 5-oxidoreductase Arginine and proline metabolism EC:1.5.1.2, EC 1.5.1.12
   Trans 4 Hydroxy L proline + NAD+ ⇌ L 1 Pyrroline 3 hydroxy 5 carboxylate + 2 H+ + NADH  (cytosol)
   Genes: k141_67_47

33. PY5CDHE
   L 1 Pyrroline 3 hydroxy 5 carboxylate + 2 H2O + NADP+ → L erythro 4 Hydroxyglutamate + H+ + NADPH  (cytosol)

Genes: k141_59_14, k141_40_52, k141_59_15, k141_59_16, k141_79_22, k141_94_22, k141_59_17, k141_27_7, k141_24_1, k141_22_47, k141_22_45, k141_3_1, k141_3_2, k141_68_63, k141_45_3, k141_4_8, k141_95_10, k141_79_2, k141_79_4, k141_67_47, k141_43_48, k141_82_13, k141_22_2, k141_34_2, k141_68_59

Subsystem: Arginine and proline metabolism